Pentose phosphate pathway in Geobacillus sp. (strain WCH70)
Subsystem of Path2Models BMID000000141099, a genome-scale metabolic model of Geobacillus sp. (strain WCH70). It holds 24 reactions and 39 genes.
The model assigns no subsystems; reactions are grouped by the KEGG pathway of their KEGG reaction, so a group may be only a fragment of its pathway. Arrows are two-way because the pipeline did not curate directions.

1. D-fructose-1,6-bisphosphate D-glyceraldehyde-3-phosphate-lyase (glycerone-phosphate-forming), EC 4.1.2.13
   D-fructofuranose 1,6-bisphosphate(4-) <-> D-glyceraldehyde 3-phosphate + glycerone phosphate  (intracellular)
   Genes: GWCH70_3333 or MetaCyc_GH2C_3447_MONOMER

2. 2-deoxy-D-ribose-5-phosphate acetaldehyde-lyase (D-glyceraldehyde-3-phosphate-forming), EC 4.1.2.4
   D-glyceraldehyde 3-phosphate + acetaldehyde <-> 2-deoxy-D-ribofuranose 5-phosphate(2-)  (intracellular)
   Genes: GWCH70_2432 or MetaCyc_GH2C_2527_MONOMER

3. R02750, EC 2.7.1.15
   H(+) + 2-deoxy-D-ribofuranose 5-phosphate(2-) + ADP <-> ATP + Deoxyribose  (intracellular)
   Genes: GWCH70_3167

4. 2-deoxy-D-ribose 1-phosphate 1,5-phosphomutase, EC 5.4.2.7
   2-deoxy-alpha-D-ribose 1-phosphate(2-) <-> 2-deoxy-D-ribofuranose 5-phosphate(2-)  (intracellular)
   Genes: GWCH70_2256 or MetaCyc_GH2C_2351_MONOMER

5. Sedoheptulose-7-phosphate:D-glyceraldehyde-3-phosphate glycolaldehyde transferase, EC 2.2.1.1
   sedoheptulose 7-phosphate(2-) + D-glyceraldehyde 3-phosphate <-> D-xylulose 5-phosphate(2-) + D-ribose 5-phosphate  (intracellular)
   Genes: GWCH70_1241 or MetaCyc_GH2C_1037_MONOMER or MetaCyc_GH2C_1325_MONOMER or MetaCyc_GH2C_2399_MONOMER or MetaCyc_GH2C_3275_MONOMER

6. ATP:D-ribose-5-phosphate diphosphotransferase, EC 2.7.6.1
   H(+) + AMP + 5-phosphoribosyl diphosphate <-> ATP + D-ribose 5-phosphate  (intracellular)
   Genes: GWCH70_0046 or MetaCyc_GH2C_58_MONOMER

7. D-Ribose 1,5-phosphomutase, EC 5.4.2.2, 5.4.2.7
   alpha-D-ribose 1-phosphate(2-) <-> D-ribose 5-phosphate  (intracellular)
   Genes: GWCH70_2256 or GWCH70_0362 or GWCH70_0528 or MetaCyc_GH2C_2351_MONOMER

8. ATP:D-ribose 5-phosphotransferase, EC 2.7.1.15
   H(+) + ADP + D-ribose 5-phosphate <-> ATP + beta-D-ribose  (intracellular)
   Genes: GWCH70_3167

9. D-ribose-5-phosphate aldose-ketose-isomerase, EC 5.3.1.20, 5.3.1.6
   D-ribulose 5-phosphate(2-) <-> D-ribose 5-phosphate  (intracellular)
   Genes: GWCH70_3315 or MetaCyc_GH2C_3429_MONOMER

10. D-Ribulose-5-phosphate 3-epimerase, EC 5.1.3.1
   D-xylulose 5-phosphate(2-) <-> D-ribulose 5-phosphate(2-)  (intracellular)
   Genes: GWCH70_1069 or MetaCyc_GH2C_1153_MONOMER or MetaCyc_GH2C_2983_MONOMER

11. 6-phospho-D-gluconate:NADP+ 2-oxidoreductase (decarboxylating), EC 1.1.1.-, 1.1.1.44
   CO(2) + D-ribulose 5-phosphate(2-) + NADPH <-> 6-phosphonatooxy-D-gluconate + NADP(+)  (intracellular)
   Genes: GWCH70_2279 or MetaCyc_GH2C_1008_MONOMER or MetaCyc_GH2C_2002_MONOMER or MetaCyc_GH2C_2374_MONOMER

12. ATP:D-Gluconate 6-phosphotransferase, EC 2.7.1.12
   H(+) + 6-phosphonatooxy-D-gluconate + ADP <-> ATP + D-gluconate  (intracellular)
   Genes: GWCH70_1483 or MetaCyc_GH2C_1567_MONOMER

13. D-gluconate:NADP+ 2-oxidoreductase, EC 1.1.1.215
   H(+) + 2-dehydro-D-gluconate + NADPH <-> D-gluconate + NADP(+)  (intracellular)
   Genes: MetaCyc_GH2C_3010_MONOMER

14. D-glucose-6-phosphate:NADP+ 1-oxidoreductase, EC 1.1.1.49
   H(+) + 6-O-phosphono-D-glucono-1,5-lactone + NADPH <-> NADP(+) + beta-D-glucose 6-phosphate(2-)  (intracellular)
   Genes: GWCH70_2277 or MetaCyc_GH2C_2372_MONOMER

15. alpha-D-Glucose 6-phosphate ketol-isomerase, EC 5.1.3.15, 5.3.1.9
   alpha-D-glucose 6-phosphate(2-) <-> beta-D-glucose 6-phosphate(2-)  (intracellular)
   Genes: GWCH70_2857

16. D-glyceraldehyde 3-phosphate:NADP+ oxidoreductase, EC 1.2.1.9
   H2O + NADP(+) + D-glyceraldehyde 3-phosphate <-> 2 H(+) + 3-phospho-D-glycerate + NADPH  (intracellular)
   Genes: MetaCyc_GH2C_2766_MONOMER

17. 6-Phospho-D-glucono-1,5-lactone lactonohydrolase, EC 3.1.1.31
   H2O + 6-O-phosphono-D-glucono-1,5-lactone <-> H(+) + 6-phosphonatooxy-D-gluconate  (intracellular)
   Genes: MetaCyc_GH2C_2372_MONOMER

18. D-Fructose 6-phosphate:D-glyceraldehyde-3-phosphate glycolaldehyde transferase, EC 2.2.1.1
   D-xylulose 5-phosphate(2-) + D-erythrose 4-phosphate(2-) <-> D-glyceraldehyde 3-phosphate + beta-D-fructofuranose 6-phosphate(2-)  (intracellular)
   Genes: GWCH70_1241 or MetaCyc_GH2C_1037_MONOMER or MetaCyc_GH2C_1325_MONOMER or MetaCyc_GH2C_2399_MONOMER or MetaCyc_GH2C_3275_MONOMER

19. sedoheptulose-7-phosphate:D-glyceraldehyde-3-phosphate glyceronetransferase, EC 2.2.1.2
   D-erythrose 4-phosphate(2-) + beta-D-fructofuranose 6-phosphate(2-) <-> sedoheptulose 7-phosphate(2-) + D-glyceraldehyde 3-phosphate  (intracellular)
   Genes: GWCH70_3332 or MetaCyc_GH2C_3446_MONOMER

20. D-Xylulose 5-phosphate D-glyceraldehyde-3-phosphate-lyase (adding phosphate; acetyl-phosphate-forming), EC 4.1.2.22, 4.1.2.9
   H2O + acetyl phosphate(2-) + D-glyceraldehyde 3-phosphate <-> D-xylulose 5-phosphate(2-) + phosphate  (intracellular)

21. ATP:D-fructose-6-phosphate 1-phosphotransferase, EC 2.7.1.11
   H(+) + D-fructofuranose 1,6-bisphosphate(4-) + ADP <-> ATP + beta-D-fructofuranose 6-phosphate(2-)  (intracellular)
   Genes: GWCH70_2686 or GWCH70_3330 or MetaCyc_GH2C_2782_MONOMER

22. D-Fructose-1,6-bisphosphate 1-phosphohydrolase, EC 3.1.3.11
   H2O + D-fructofuranose 1,6-bisphosphate(4-) <-> beta-D-fructofuranose 6-phosphate(2-) + phosphate  (intracellular)
   Genes: GWCH70_3330 or GWCH70_2686 or MetaCyc_GH2C_3444_MONOMER

23. alpha-D-Glucose 6-phosphate ketol-isomerase, EC 5.3.1.9
   beta-D-fructofuranose 6-phosphate(2-) <-> alpha-D-glucose 6-phosphate(2-)  (intracellular)
   Genes: GWCH70_2857 or MetaCyc_GH2C_2970_MONOMER

24. ADP:D-fructose-6-phosphate 1-phosphotransferase, EC 2.7.1.146
   H(+) + AMP + D-fructofuranose 1,6-bisphosphate(4-) <-> ADP + beta-D-fructofuranose 6-phosphate(2-)  (intracellular)
   Genes: GWCH70_2686 or GWCH70_3330

Genes: GWCH70_3333, MetaCyc_GH2C_3447_MONOMER, GWCH70_2686, GWCH70_3330, MetaCyc_GH2C_2782_MONOMER, MetaCyc_GH2C_3444_MONOMER, GWCH70_2857, MetaCyc_GH2C_2970_MONOMER, GWCH70_3167, GWCH70_2256, MetaCyc_GH2C_2351_MONOMER, GWCH70_2432, MetaCyc_GH2C_2527_MONOMER, GWCH70_0046, MetaCyc_GH2C_58_MONOMER, GWCH70_0362, GWCH70_0528, GWCH70_1241, MetaCyc_GH2C_1037_MONOMER, MetaCyc_GH2C_1325_MONOMER, MetaCyc_GH2C_2399_MONOMER, MetaCyc_GH2C_3275_MONOMER, GWCH70_3315, MetaCyc_GH2C_3429_MONOMER, GWCH70_1069, MetaCyc_GH2C_1153_MONOMER, MetaCyc_GH2C_2983_MONOMER, GWCH70_2279, MetaCyc_GH2C_1008_MONOMER, MetaCyc_GH2C_2002_MONOMER, MetaCyc_GH2C_2374_MONOMER, GWCH70_2277, MetaCyc_GH2C_2372_MONOMER, GWCH70_1483, MetaCyc_GH2C_1567_MONOMER, GWCH70_3332, MetaCyc_GH2C_3446_MONOMER, MetaCyc_GH2C_3010_MONOMER, MetaCyc_GH2C_2766_MONOMER